blankName (saracardoso/Metabolic_Models): Steroid metabolism
Organism: Homo sapiens
73 reactions and 92 genes.

1. MAR01644, EC 4.2.1.107
   3alpha,7alpha,12alpha-trihydroxy-5beta-cholest-24-enoyl-CoA + H2O → (24R,25R)3alpha,7alpha,12alpha,24-tetrahydroxy-5beta-cholestanoyl-CoA  (mitochondria)
   Genes: ACAA1 and EHHADH and HSD17B4
   Evidence: PMID 10709654

2. MAR01651, EC 1.1.1.35, 1.1.1.211
   (24R,25R)3alpha,7alpha,12alpha,24-tetrahydroxy-5beta-cholestanoyl-CoA + NAD+ ⇌ 3alpha,7alpha,12alpha-trihydroxy-5beta-24-oxocholestanoyl-CoA + H+ + NADH  (mitochondria)
   Genes: HSD17B10 and HADHA and HADH
   Evidence: PMID 10709654

3. MAR01920, EC 3.1.6.2
   cholesterol-sulfate + H2O → cholesterol + H+ + sulfate  (cytosol)
   Genes: STS
   Evidence: PMID 1606923, 10049998 Closed in the default model.

4. MAR01924
   cholesterol + STAR → cholesterol-STAR  (cytosol)
   Genes: STARD7 or STARD8 or STARD13 or STAR or STARD9 or STARD4 or STARD5 or STARD6 or STARD10
   Evidence: PMID 15897605 Closed in the default model.

5. MAR01926
   cholesterol-STAR → cholesterol + STAR  (mitochondria)
   Evidence: PMID 16973755 Closed in the default model.

6. MAR01927, EC 1.14.13.-
   cholesterol + H+ + NADPH + O2 → 22beta-hydroxycholesterol + H2O + NADP+  (mitochondria)
   Genes: COQ6 or CYP2E1 or CYP4V2
   Evidence: PMID 9578606, 3024157 Closed in the default model.

7. MAR01928, EC 1.14.15.16
   22beta-hydroxycholesterol + H+ + NADPH + O2 → 20alpha,22beta dihydroxycholesterol + H2O + NADP+  (mitochondria)
   Genes: CYP11A1
   Evidence: PMID 3024157, 9578606 Closed in the default model.

8. MAR01929, EC 1.14.15.16
   20alpha,22beta dihydroxycholesterol + H+ + NADPH + O2 → 2 H2O + isocaproic-aldehyde + NADP+ + pregnenolone  (mitochondria)
   Genes: CYP11A1
   Evidence: PMID 9578606, 3024157 Closed in the default model.

9. MAR07935, EC 1.14.15.6
   cholesterol + H+ + NADPH + 2 O2 → 2 H2O + isocaproic-aldehyde + NADP+ + pregnenolone  (mitochondria)
   Genes: CYP11A1

10. Formation of 21-hydroxypregnenolone, EC 1.14.99.10
   H+ + NADPH + O2 + pregnenolone → 21-hydroxypregnenolone + H2O + NADP+  (cytosol)
   Genes: CYP21A2 Closed in the default model.

11. Formation of 11-deoxycorticosterone, EC 1.1.1.145, 5.3.3.1
   21-hydroxypregnenolone + NAD+ → 11-deoxycorticosterone + H+ + NADH  (cytosol)
   Genes: HSD3B1 or HSD3B2 Closed in the default model.

12. MAR01948, EC 1.14.99.10
   17alpha-hydroxypregnenolone + H+ + NADPH + O2 → 17alpha,21-dihydroxypregnenolone + H2O + NADP+  (cytosol)
   Genes: CYP21A2 Closed in the default model.

13. MAR01949, EC 1.1.1.145, 5.3.3.1
   17alpha,21-dihydroxypregnenolone + NAD+ → 11-deoxycortisol + H+ + NADH  (cytosol)
   Genes: HSD3B1 or HSD3B2 Closed in the default model.

14. MAR01990, EC 1.14.99.10
   cortisol + H2O + NADP+ → 21-deoxycortisol + H+ + NADPH + O2  (cytosol)
   Genes: CYP21A2 Closed in the default model.

15. MAR01991, EC 1.14.99.9
   21-deoxycortisol + H2O + NADP+ → 11beta-hydroxyprogesterone + H+ + NADPH + O2  (cytosol)
   Genes: CYP17A1 Closed in the default model.

16. MAR01992, EC 1.14.99.10
   11beta-hydroxyprogesterone + H+ + NADPH + O2 → corticosterone + H2O + NADP+  (cytosol)
   Genes: CYP21A2

17. MAR02003, EC 1.1.1.213
   3alpha-hydroxy-5alpha-pregnan-20-one + NADP+ ⇌ 5alpha-pregnane-3,20-dione + H+ + NADPH  (cytosol)
   Genes: AKR1C2 or AKR1C1 or AKR1C3 or AKR1C4

18. MAR02002, EC 1.3.1.30
   5alpha-pregnane-3,20-dione + NADP+ ⇌ H+ + NADPH + progesterone  (cytosol)
   Genes: SRD5A3 or SRD5A1 or SRD5A2

19. MAR01993, EC 1.14.15.4
   H+ + NADPH + O2 + progesterone → 11beta-hydroxyprogesterone + H2O + NADP+  (cytosol)
   Genes: CYP11B1 or CYP11B2

20. MAR02007, EC 1.14.99.10
   H+ + NADPH + O2 + progesterone → 11-deoxycorticosterone + H2O + NADP+  (cytosol)
   Genes: CYP21A2
   Evidence: PMID 3487786, 3038528

21. MAR07976
   H+ + NADPH + progesterone → 20alpha-hydroxy-4-pregnen-3-one + NADP+  (cytosol)
   Genes: AKR1C1

22. MAR10066
   20alpha-hydroxy-4-pregnen-3-one + NAD+ → H+ + NADH + progesterone  (cytosol)
   Genes: AKR1C1
   Evidence: PMID 11013348, 6935192, 10557352, 8172618 Closed in the default model.

23. MAR02004, EC 1.1.1.50
   5alpha-pregnane-3,20-dione + H+ + NADH ⇌ allopregnanolone + NAD+  (cytosol)
   Genes: AKR1C4
   Evidence: PMID 12416991

24. MAR02005, EC 1.14.99.10
   allopregnanolone + H+ + NADH + O2 → 21-hydroxyallopregnanolone + H2O + NAD+  (cytosol)
   Genes: CYP21A2
   Evidence: PMID 12376740

25. MAR02009, EC 1.14.15.4
   11-deoxycorticosterone + H+ + NADPH + O2 → corticosterone + H2O + NADP+  (mitochondria)
   Genes: CYP11B1 or CYP11B2
   Evidence: PMID 2592361, 1741400 Closed in the default model.

26. MAR02010, EC 1.14.15.5
   corticosterone + H+ + NADPH + O2 → 18-hydroxycorticosterone + H2O + NADP+  (mitochondria)
   Genes: CYP11B2
   Evidence: PMID 2592361, 2256920 Closed in the default model.

27. MAR02011, EC 1.14.15.5
   18-hydroxycorticosterone + H+ + NADPH + O2 → aldosterone + 2 H2O + NADP+  (mitochondria)
   Genes: CYP11B2
   Evidence: PMID 2592361, 2256920 Closed in the default model.

28. MAR04766, EC 2.4.1.17
   bilirubin + 2 UDP-glucuronate → bilirubin-bisglucuronoside + 2 UDP  (endoplasmic reticulum)
   Genes: UGT2B10 or UGT2A3 or UGT2B28 or UGT3A1 or UGT2B4 or UGT1A6 or UGT3A2 or UGT2B7 or UGT2A1 or UGT2B15 or UGT2B17 or UGT2B11 or UGT1A5 or UGT1A9 or UGT1A1 or UGT1A8 or UGT1A10 or UGT1A3 or UGT1A7 or UGT1A4
   Evidence: PMID 10575553, 12920162, 16399341 Closed in the default model.

29. MAR06795, EC 1.11.1.8
   2 3,5-diiodo-L-tyrosine + H2O2 → dehydroalanine + 2 H2O + thyroxine  (cytosol)
   Genes: TPO Closed in the default model.

30. MAR06796, EC 1.11.1.8
   3,5-diiodo-L-tyrosine + 3-iodo-L-tyrosine + H2O2 → dehydroalanine + 2 H2O + triiodothyronine  (cytosol)
   Genes: TPO

31. MAR07930, EC 5.3.3.1
   NAD+ + pregnenolone → H+ + NADH + progesterone  (cytosol)
   Genes: HSD3B1 or HSD3B2 Closed in the default model.

32. MAR07934, EC 1.14.15.5
   11-deoxycorticosterone + H+ + NADPH + 2 O2 → aldosterone + 2 H2O + NADP+  (mitochondria)
   Genes: CYP11B2

33. MAR07936, EC 1.14.99.9
   17alpha-hydroxypregnenolone + H+ + NADPH + 0.5 O2 → acetaldehyde + dehydroepiandrosterone + H2O + NADP+  (endoplasmic reticulum)
   Genes: CYP17A1

34. MAR07954, EC 5.3.3.1
   dehydroepiandrosterone + NAD+ → 4-androstene-3,17-dione + H+ + NADH  (endoplasmic reticulum)
   Genes: HSD3B1 or HSD3B2 Closed in the default model.

35. MAR07940
   4-androstene-3,17-dione + NADPH + 2 O2 → estrone + formate + 2 H2O + NADP+  (endoplasmic reticulum)
   Genes: CYP3A43 or CYP2D6 or CYP3A5 or CYP2C18 or CYP2E1 or CYP2J2 or CYP19A1 or CYP1B1 or CYP2C9 or CYP2C8 or CYP1A1 or CYP1A2 or CYP4B1 or CYP2U1 or CYP3A4 or CYP3A7 or CYP2S1 or CYP4F11 or CYP4Z1 or CYP4F12 or CYP4X1 or CYP4F8 or CYP2B6 or CYP2F1 or CYP2A13 or CYP2A7 or CYP2A6 or CYP3A7-CYP3A51P Closed in the default model.

36. MAR07962, EC 2.4.1.17
   estrone + UDP-glucuronate → estrone-glucuronide + UDP  (endoplasmic reticulum)
   Genes: UGT1A1 or UGT1A8 or UGT1A10 Closed in the default model.

37. MAR07968, EC 1.1.1.62, 1.1.1.64
   estrone + H+ + NADH → estradiol-17beta + NAD+  (endoplasmic reticulum)
   Genes: HSD17B6 or HSD17B2 or HSD17B1 or HSD17B7 or HSD17B12 or HSD17B11 or HSD17B8 Closed in the default model.

38. MAR07648, EC 2.4.1.17
   estradiol-17beta + UDP-glucuronate → estradiol-17beta 3-glucuronide + UDP  (endoplasmic reticulum)
   Genes: UGT2B10 or UGT2A3 or UGT2B28 or UGT3A1 or UGT2B4 or UGT1A6 or UGT3A2 or UGT2B7 or UGT2A1 or UGT2B15 or UGT2B17 or UGT2B11 or UGT1A5 or UGT1A9 or UGT1A1 or UGT1A8 or UGT1A10 or UGT1A3 or UGT1A7 or UGT1A4

39. ESTRr
   estradiol-17beta + H+ + NADPH + O2 → estriol + H2O + NADP+  (endoplasmic reticulum) Closed in the default model.

40. MAR07984, EC 2.4.1.17
   estriol + UDP-glucuronate → 16-glucuronide-estriol + UDP  (endoplasmic reticulum)
   Genes: UGT2B28 or UGT2B4 or UGT1A1 or UGT1A8 or UGT1A10

41. MAR02041, EC 1.1.1.62, 1.1.1.64
   estrone [endoplasmic reticulum] + H+ [cytosol] + NADPH [endoplasmic reticulum] → estradiol-17beta [endoplasmic reticulum] + NADP+ [endoplasmic reticulum]
   Genes: HSD17B6 or HSD17B2 or HSD17B1 or HSD17B7 or HSD17B12 or HSD17B11 or HSD17B8
   Evidence: PMID 19027824 Closed in the default model.

42. Testicular 17-Beta-Hydroxysteroid Dehydrogenase, EC 1.1.1.62
   estrone + H+ + NADPH → estradiol-17beta + NADP+  (endoplasmic reticulum)
   Genes: HSD17B7
   Evidence: PMID 12732193 Closed in the default model.

43. MAR07955, EC 1.1.1.239
   4-androstene-3,17-dione + H+ + NADH → NAD+ + testosterone  (endoplasmic reticulum)
   Genes: HSD17B6 or HSD17B2 or HSD17B8 Closed in the default model.

44. MAR07941
   NADPH + 2 O2 + testosterone → estradiol-17beta + formate + 2 H2O + NADP+  (endoplasmic reticulum)
   Genes: CYP3A43 or CYP2D6 or CYP3A5 or CYP2C18 or CYP2E1 or CYP2J2 or CYP19A1 or CYP1B1 or CYP2C9 or CYP2C8 or CYP1A1 or CYP1A2 or CYP4B1 or CYP2U1 or CYP3A4 or CYP3A7 or CYP2S1 or CYP4F11 or CYP4Z1 or CYP4F12 or CYP4X1 or CYP4F8 or CYP2B6 or CYP2F1 or CYP2A13 or CYP2A7 or CYP2A6 or CYP3A7-CYP3A51P Closed in the default model.

45. MAR07957, EC 1.14.14.1
   H+ + NADPH + O2 + testosterone → 19-hydroxytestosterone + H2O + NADP+  (endoplasmic reticulum)
   Genes: CYP3A43 or CYP2D6 or CYP3A5 or CYP2C18 or CYP2E1 or CYP2J2 or CYP19A1 or CYP1B1 or CYP2C9 or CYP2C8 or CYP1A1 or CYP1A2 or CYP4B1 or CYP2U1 or CYP3A4 or CYP3A7 or CYP2C19 or CYP2S1 or CYP4F11 or CYP4Z1 or CYP4F12 or CYP4X1 or CYP4F8 or CYP2B6 or CYP2F1 or CYP2A13 or CYP2A7 or CYP2A6 or CYP3A7-CYP3A51P Closed in the default model.

46. MAR07958, EC 1.14.14.1
   H+ + NADPH + O2 + testosterone → 6beta-hydroxytestosterone + H2O + NADP+  (endoplasmic reticulum)
   Genes: CYP3A7 or CYP3A7-CYP3A51P Closed in the default model.

47. MAR07959, EC 2.4.1.17
   testosterone + UDP-glucuronate → testosterone glucuronide + UDP  (endoplasmic reticulum)
   Genes: UGT2B28 or UGT2B7 or UGT2B17 or UGT1A1 or UGT1A8 or UGT1A10

48. MAR07939, EC 5.3.3.1
   17alpha-hydroxypregnenolone + NAD+ → 17alpha-hydroxyprogesterone + H+ + NADH  (endoplasmic reticulum)
   Genes: HSD3B1 or HSD3B2 Closed in the default model.

49. MAR07928, EC 1.14.99.10
   17alpha-hydroxyprogesterone + H+ + NADPH + O2 → 11-deoxycortisol + H2O + NADP+  (endoplasmic reticulum)
   Genes: CYP21A2

50. MAR07938, EC 1.14.99.9
   17alpha-hydroxyprogesterone + H+ + NADPH + 0.5 O2 → 4-androstene-3,17-dione + acetaldehyde + H2O + NADP+  (endoplasmic reticulum)
   Genes: CYP17A1 Closed in the default model.

51. MAR07942, EC 1.1.1.146
   cortisone + H+ + NADPH ⇌ cortisol + NADP+  (endoplasmic reticulum)
   Genes: HSD11B1

52. MAR07943, EC 1.1.1.-
   cortisone + H+ + NADH ⇌ cortisol + NAD+  (endoplasmic reticulum)
   Genes: HSD11B2

53. RE2768R, EC 2.3.1.65
   cortisol + H+ + NADPH → 11beta-hydroxyandrost-4-ene-3,17-dione + acetaldehyde + H2O + NADP+  (endoplasmic reticulum)
   Genes: CYP17A1
   Evidence: PMID 10049998

54. MAR07945, EC 3.1.6.2
   estrone 3-sulfate + H2O → estrone + H+ + sulfate  (endoplasmic reticulum)
   Genes: STS Closed in the default model.

55. MAR07948, EC 3.1.6.2
   H2O + pregnenolone sulfate → H+ + pregnenolone + sulfate  (endoplasmic reticulum)
   Genes: STS Closed in the default model.

56. MAR07931, EC 5.3.3.1
   NAD+ + pregnenolone → H+ + NADH + progesterone  (endoplasmic reticulum)
   Genes: HSD3B1 or HSD3B2 Closed in the default model.

57. MAR07932, EC 1.14.99.10
   H+ + NADPH + O2 + progesterone → 11-deoxycorticosterone + H2O + NADP+  (endoplasmic reticulum)
   Genes: CYP21A2 Closed in the default model.

58. MAR07937, EC 1.14.99.9
   H+ + NADPH + O2 + progesterone → 17alpha-hydroxyprogesterone + H2O + NADP+  (endoplasmic reticulum)
   Genes: CYP17A1 Closed in the default model.

59. MAR07950, EC 3.1.6.2
   cholesterol-sulfate + H2O → cholesterol + H+ + sulfate  (endoplasmic reticulum)
   Genes: STS Closed in the default model.

60. MAR07952, EC 3.1.6.2
   dehydroepiandrosterone sulfate + H2O → dehydroepiandrosterone + H+ + sulfate  (endoplasmic reticulum)
   Genes: STS Closed in the default model.

61. MAR07965, EC 2.4.1.17
   androsterone + UDP-glucuronate → androsterone-glucuronide + UDP  (endoplasmic reticulum)
   Genes: UGT2B28 or UGT2B7 or UGT2B17 or UGT1A1 or UGT1A8 or UGT1A10

62. MAR07970, EC 1.1.1.270
   androsterone + H+ + NADPH + 1.5 O2 → 16alpha-hydroxydehydroepiandrosterone + 2 H2O + NADP+  (endoplasmic reticulum)
   Genes: HSD17B7

63. MAR07971, EC 5.3.3.1
   16alpha-hydroxydehydroepiandrosterone + H+ + NADH → 5alpha-androstane-3,17-dione + H2O + NAD+  (endoplasmic reticulum)
   Genes: HSD3B1 or HSD3B2 Closed in the default model.

64. MAR07972, EC 5.3.3.1
   16alpha-hydroxydehydroepiandrosterone + H+ + NADPH → 5alpha-androstane-3,17-dione + H2O + NADP+  (endoplasmic reticulum)
   Genes: HSD3B1 or HSD3B2 Closed in the default model.

65. MAR07973, EC 5.3.3.1
   17alpha-hydroxypregnenolone + NAD+ → 17alpha-hydroxyprogesterone + H+ + NADH  (cytosol)
   Genes: HSD3B1 or HSD3B2 Closed in the default model.

66. MAR01989, EC 1.14.15.4
   17alpha-hydroxyprogesterone + H+ + NADPH + O2 → 21-deoxycortisol + H2O + NADP+  (cytosol)
   Genes: CYP11B1 or CYP11B2 Closed in the default model.

67. MAR07974, EC 2.8.2.14
   5-alpha-dihydrotestosterone + PAPS → 5alpha-dihydrotestosterone-sulfate + H+ + PAP  (cytosol)
   Genes: SULT2A1

68. MAR07978, EC 2.8.2.14
   PAPS + testosterone → H+ + PAP + testosterone sulfate  (cytosol)
   Genes: SULT2A1

69. MAR07980, EC 2.4.1.17
   etiocholanolone + UDP-glucuronate → etiocholan-3alpha-ol-17-one 3-glucuronide + UDP  (endoplasmic reticulum)
   Genes: UGT1A1 or UGT1A8 or UGT1A10

70. MAR07987, EC 2.4.1.17
   5-alpha-dihydrotestosterone + UDP-glucuronate → 5alpha-dihydrotestosterone-glucuronide + UDP  (endoplasmic reticulum)
   Genes: UGT2B28 or UGT2B4 or UGT1A1 or UGT1A8 or UGT1A10

71. UDP-Glucuronosyltransferase 1-10 Precursor, Microsomal, EC 2.4.1.17
   bilirubin + UDP-glucuronate ⇌ bilirubin-monoglucuronoside + UDP  (endoplasmic reticulum)
   Genes: UGT1A8
   Evidence: PMID 7945246

72. Hydroxylation of Androst-4-Ene-3, 17-Dione, EC 1.14.14.1
   4-androstene-3,17-dione + H+ + NADPH + O2 → H2O + NADP+ + 19-Hydroxyandrost-4-Ene-3,17-Dione  (cytosol)
   Genes: CYP2D6
   Evidence: PMID 21962087 Closed in the default model.

73. ESTR2r, EC 6.2.1.2
   16alpha-hydroxyestrone + H+ + NADH → estriol + NAD+  (endoplasmic reticulum) Closed in the default model.